Pyrimidine metabolism in Hoylesella saccharolytica
Subsystem of 633701.0 (lanl/friendlyNets), a genome-scale metabolic model of Hoylesella saccharolytica. It holds 54 reactions and 30 genes.
The model file names no subsystems; reactions are grouped by the subsystem or pathway that their identifiers have in BiGG, VMH, KEGG or MetaCyc, so a group may be only a fragment of its pathway.

- ATP + CMP + H+ <=> ADP + CDP in the cytosol. ATP:CMP phosphotransferase (EC 2.7.4.14, 2.7.4.25), encoded by EKY02689.1 or EKY02954.1.
- S-Dihydroorotate + H2O <=> N-Carbamoyl-L-aspartate + H+ in the cytosol. (S)-Dihydroorotate amidohydrolase (EC 3.5.2.3), encoded by EKX99650.1.
- 2',3'-Cyclic CMP + H2O => 3'-CMP + H+ in the cytosol. 2',3'-Cyclic CMP 3'-nucleotidohydrolase (EC 3.1.4.16), encoded by EKX99646.1.
- H2O + CMP => Phosphate + Cytidine in the cytosol. Cytidine-5'-monophosphate phosphohydrolase (EC 3.1.3.5, 3.1.3.91), encoded by EKX99503.1 or EKX99646.1 or EKX97289.1 or EKX97290.1.
- dCTP + Cytidine <=> CMP + H+ + dCDP in the cytosol. dCTP:cytidine 5'-phosphotransferase (EC 2.7.1.48), encoded by EKY02881.1 or EKX98396.1.
- dCMP + ATP + H+ <=> dCDP + ADP in the cytosol. ATP:dCMP phosphotransferase (EC 2.7.4.14, 2.7.4.25), encoded by EKY02689.1 or EKY02954.1.
- Uridine + dCTP <=> H+ + UMP + dCDP in the cytosol. dCTP:uridine 5'-phosphotransferase (EC 2.7.1.48), encoded by EKY02881.1 or EKX98396.1.
- dATP + Uridine <=> dADP + H+ + UMP in the cytosol. dATP:uridine 5'-phosphotransferase (EC 2.7.1.48), encoded by EKY02881.1 or EKX98396.1.
- H2O + UMP => Phosphate + Uridine in the cytosol. Uridine 5'-monophosphate phosphohydrolase (EC 3.1.3.5), encoded by EKX99646.1 or EKX97289.1 or EKX97290.1 or EKX99503.1.
- Uridine + TTP => H+ + UMP + dTDP in the cytosol. dTTP:uridine 5'-phosphotransferase (EC 2.7.1.48), encoded by EKY02881.1 or EKX98396.1.
- dGTP + Uridine <=> H+ + UMP + dGDP in the cytosol. dGTP:uridine 5'-phosphotransferase (EC 2.7.1.48), encoded by EKY02881.1 or EKX98396.1.
- ATP + H+ + UMP <=> ADP + UDP in the cytosol. ATP:UMP phosphotransferase (EC 2.7.4.14, 2.7.4.22, 2.7.4.4), encoded by EKX98899.1.
- Uridine + dUTP <=> H+ + UMP + dUDP in the cytosol. dUTP:uridine 5'-phosphotransferase (EC 2.7.1.48), encoded by EKY02881.1 or EKX98396.1.
- ITP + Uridine <=> H+ + IDP + UMP in the cytosol. ITP:uridine 5'-phosphotransferase (EC 2.7.1.48), encoded by EKY02881.1.
- ITP + Cytidine <=> IDP + CMP + H+ in the cytosol. ITP:cytidine 5'-phosphotransferase (EC 2.7.1.48), encoded by EKY02881.1.
- dUTP + Cytidine <=> dUDP + CMP + H+ in the cytosol. dUTP:cytidine 5'-phosphotransferase (EC 2.7.1.48), encoded by EKY02881.1 or EKX98396.1.
- dGTP + Cytidine <=> CMP + H+ + dGDP in the cytosol. dGTP:cytidine 5'-phosphotransferase (EC 2.7.1.48), encoded by EKY02881.1 or EKX98396.1.
- ATP + dTDP => ADP + TTP in the cytosol. ATP:dTDP phosphotransferase (EC 2.7.4.6), no gene assigned.
- TTP + Cytidine => CMP + H+ + dTDP in the cytosol. dTTP:cytidine 5'-phosphotransferase (EC 2.7.1.48), encoded by EKY02881.1 or EKX98396.1.
- UTP + Uridine => UDP + H+ + UMP in the cytosol. UTP:uridine 5'-phosphotransferase (EC 2.7.1.48), encoded by EKY02881.1 or EKX98396.1.
- GTP + Uridine => GDP + H+ + UMP in the cytosol. GTP:uridine 5'-phosphotransferase (EC 2.7.1.48), encoded by EKY02881.1.
- ATP + Uridine => ADP + H+ + UMP in the cytosol. ATP:uridine 5'-phosphotransferase (EC 2.7.1.48), encoded by EKY02881.1.
- dATP + Cytidine <=> CMP + H+ + dADP in the cytosol. dATP:cytidine 5'-phosphotransferase (EC 2.7.1.48), encoded by EKY02881.1 or EKX98396.1.
- GTP + Cytidine => GDP + CMP + H+ in the cytosol. GTP:cytidine 5'-phosphotransferase (EC 2.7.1.-, 2.7.1.48), encoded by EKY02881.1.
- ATP + Cytidine => ADP + CMP + H+ in the cytosol. ATP:cytidine 5'-phosphotransferase (EC 2.7.1.-, 2.7.1.213, 2.7.1.48), encoded by EKY02881.1.
- UTP + Cytidine => UDP + CMP + H+ in the cytosol. UTP:cytidine 5'-phosphotransferase (EC 2.7.1.48), encoded by EKY02881.1.
- H2O + H+ + Cytidine => NH3 + Uridine in the cytosol. Cytidine aminohydrolase (EC 3.5.4.5), encoded by EKY03074.1.
- 2',3'-Cyclic UMP + H2O => 3'-UMP + H+ in the cytosol. 2',3'-Cyclic UMP 3'-nucleotidohydrolase (EC 3.1.4.16), encoded by EKX99646.1.
- H2O + 2 ATP + L-Glutamine + H2CO3 => 2 ADP + Phosphate + L-Glutamate + 2 H+ + Carbamoylphosphate in the cytosol. hydrogen-carbonate:L-glutamine amido-ligase (ADP-forming, carbamate-phosphorylating) (EC 6.3.5.5), encoded by EKX98774.1 and EKX98775.1.
- L-Aspartate + Carbamoylphosphate => Phosphate + H+ + N-Carbamoyl-L-aspartate in the cytosol. Carbamoyl-phosphate:L-aspartate carbamoyltransferase (EC 2.1.3.2), encoded by EKX99730.1 or EKX99731.1.
- NAD + S-Dihydroorotate <=> NADH + H+ + Orotate in the cytosol. (S)-dihydroorotate:NAD+ oxidoreductase (EC 1.3.1.14, 1.3.3.2), encoded by EKX99737.1 or EKX99738.1.
- Orotate + PRPP => PPi + H+ + Orotidylic acid in the cytosol. Orotidine-5'-phosphate:diphosphate phospho-alpha-D-ribosyl-transferase (EC 2.4.2.10), encoded by EKX96755.1.
- Orotidylic acid + H+ => UMP + CO2 in the cytosol. orotidine-5'-phosphate carboxy-lyase (UMP-forming) (EC 4.1.1.23), encoded by EKY01578.1.
- ATP + UDP => ADP + UTP in the cytosol. ATP:UDP phosphotransferase (EC 2.7.4.6), no gene assigned.
- H2O + UTP => PPi + 2 H+ + UMP in the cytosol. Uridine triphosphate pyrophosphohydrolase (EC 3.6.1.19, 3.6.1.8), encoded by EKY03521.1.
- H2O + ATP + L-Glutamine + UTP => ADP + Phosphate + L-Glutamate + CTP + 2 H+ in the cytosol. UTP:L-glutamine amido-ligase (ADP-forming) (EC 6.3.4.2), encoded by EKY03465.1.
- trdrd + CTP => trdox + H2O + dCTP in the cytosol. 2'-Deoxyuridine 5'-triphosphate:oxydized-thioredoxin 2'-oxidoreductase (EC 1.17.4.2), encoded by EKY03917.1.
- NADPH + H+ + trdox <=> NADP + trdrd in the cytosol. NADPH:oxidized-thioredoxin oxidoreductase (EC 1.6.4.5, 1.8.1.9), encoded by EKX97325.1.
- UTP + trdrd => H2O + dUTP + trdox in the cytosol. 2'-Deoxyuridine 5'-triphosphate:oxydized-thioredoxin 2'-oxidoreductase (EC 1.17.4.2), encoded by EKY03917.1.
- H2O + dUTP => PPi + 2 H+ + dUMP in the cytosol. dUTP nucleotidohydrolase (EC 3.6.1.19, 3.6.1.23), encoded by EKX96156.1.
- H2O + dUMP => Phosphate + Deoxyuridine in the cytosol. 2'-Deoxyuridine 5'-monophosphate phosphohydrolase (EC 3.1.3.5), encoded by EKX99503.1 or EKX99646.1 or EKX97289.1 or EKX97290.1 or EKX99503.1.
- ATP + Deoxyuridine => ADP + H+ + dUMP in the cytosol. ATP:deoxyuridine 5'-phosphotransferase (EC 2.7.1.21), encoded by EKX99858.1.
- 5-10-Methylenetetrahydrofolate + dUMP => dTMP + Dihydrofolate in the cytosol. 5,10-Methylenetetrahydrofolate:dUMP C-methyltransferase (EC 2.1.1.45), encoded by EKY03083.1.
- dTMP + H2O => Phosphate + Thymidine in the cytosol. Thymidylate 5'-phosphohydrolase (EC 3.1.3.35, 3.1.3.5), encoded by EKX99646.1 or EKX97289.1 or EKX97290.1 or EKX99503.1.
- ATP + Thymidine => ADP + H+ + dTMP in the cytosol. ATP:thymidine 5'-phosphotransferase (EC 2.7.1.21), encoded by EKX99858.1.
- ATP + H+ + dTMP => ADP + dTDP in the cytosol. ATP:dTMP phosphotransferase (EC 2.7.4.12, 2.7.4.13, 2.7.4.9), no gene assigned.
- Phosphate + Deoxyuridine <=> Uracil + deoxyribose-1-phosphate in the cytosol. deoxyuridine:orthophosphate 2-deoxy-D-ribosyltransferase (EC 2.4.2.1, 2.4.2.23, 2.4.2.3), encoded by EKX99628.1 or EKY02948.1.
- Uracil + PRPP => PPi + H+ + UMP in the cytosol. UMP:diphosphate phospho-alpha-D-ribosyltransferase (EC 2.4.2.9), encoded by EKX98446.1.
- H2O + CTP => PPi + CMP + 2 H+ in the cytosol. CTP diphosphohydrolase (diphosphate-forming) (EC 3.6.1.-, 3.6.1.65, 3.6.1.8), encoded by EKY03521.1.
- ATP + NH3 + UTP => ADP + Phosphate + CTP + 2 H+ in the cytosol. UTP:ammonia ligase(ADP-forming) (EC 6.3.4.2), encoded by EKY03465.1.
- H2O + dCMP => Deoxycytidine + Phosphate in the cytosol. 2'-Deoxycytidine 5'-monophosphate phosphohydrolase (EC 3.1.3.-, 3.1.3.5), encoded by EKX99646.1 or EKX97289.1 or EKX97290.1 or EKX99503.1.
- H2O + H+ + Deoxycytidine => NH3 + Deoxyuridine in the cytosol. Deoxycytidine aminohydrolase (EC 3.5.4.14, 3.5.4.5), encoded by EKY03074.1.
- ATP + Deoxycytidine => ADP + H+ + dCMP in the cytosol. ATP:deoxycitidine 5'-phosphotransferase (EC 2.7.1.145, 2.7.1.74), no gene assigned.
- H2O + H+ + dCMP => dUMP + NH3 in the cytosol. dCMP aminohydrolase (EC 3.5.4.12), encoded by EKY01589.1.